A KEGG organism pathway
Organism: Nocardioides sp. TF02-7 (Prokaryotes > Bacteria > Actinomycetota > Nocardioides)
Projected from a reference pathway through KEGG orthologs, so not all of it need apply to this organism.
Only part of this genome's gene assignments is listed here.

[Reactions]
- L-Tyrosine => L-Tyrosyl-tRNA(Tyr). ATP + L-Tyrosine + tRNA(Tyr) <=> AMP + Diphosphate + L-Tyrosyl-tRNA(Tyr) (R02918, EC 6.1.1.1). Catalysed by tyrosyl-tRNA synthetase: tyrS (MF408_00020).
- L-Arginine => L-Arginyl-tRNA(Arg). ATP + L-Arginine + tRNA(Arg) <=> AMP + Diphosphate + L-Arginyl-tRNA(Arg) (R03646, EC 6.1.1.19). Catalysed by arginyl-tRNA synthetase: argS (MF408_18430).
- L-Asparaginyl-tRNA(Asn) => L-Aspartyl-tRNA(Asn). L-Asparaginyl-tRNA(Asn) + L-Glutamate + Orthophosphate + ADP <=> L-Aspartyl-tRNA(Asn) + L-Glutamine + ATP + H2O (R04212, EC 6.3.5.6). Catalysed by aspartyl-tRNA(Asn)/glutamyl-tRNA(Gln) amidotransferase subunit A: MF408_08725; aspartyl-tRNA(Asn)/glutamyl-tRNA(Gln) amidotransferase subunit C: gatC (MF408_02095).
- L-Cysteine => L-Cysteinyl-tRNA(Cys). ATP + L-Cysteine + tRNA(Cys) <=> AMP + Diphosphate + L-Cysteinyl-tRNA(Cys) (R03650, EC 6.1.1.16). Catalysed by cysteinyl-tRNA synthetase: cysS (MF408_14285).
- Glutaminyl-tRNA => L-Glutamyl-tRNA(Gln). Glutaminyl-tRNA + L-Glutamate + Orthophosphate + ADP <=> L-Glutamyl-tRNA(Gln) + L-Glutamine + ATP + H2O (R03905, EC 6.3.5.7). Catalysed by aspartyl-tRNA(Asn)/glutamyl-tRNA(Gln) amidotransferase subunit A: MF408_08725; aspartyl-tRNA(Asn)/glutamyl-tRNA(Gln) amidotransferase subunit C: gatC.
- Glycine => Glycyl-tRNA(Gly). ATP + Glycine + tRNA(Gly) <=> AMP + Diphosphate + Glycyl-tRNA(Gly) (R03654, EC 6.1.1.14). Catalysed by glycyl-tRNA synthetase: MF408_00385.
- L-Isoleucine => L-Isoleucyl-tRNA(Ile). ATP + L-Isoleucine + tRNA(Ile) <=> AMP + Diphosphate + L-Isoleucyl-tRNA(Ile) (R03656, EC 6.1.1.5). Catalysed by isoleucyl-tRNA synthetase: ileS (MF408_17085).
- L-Lysine => L-Lysyl-tRNA. ATP + L-Lysine + tRNA(Lys) <=> AMP + Diphosphate + L-Lysyl-tRNA (R03658, EC 6.1.1.6). Catalysed by lysyl-tRNA synthetase, class I: lysS (MF408_12130).
- L-Methionyl-tRNA + 10-Formyltetrahydrofolate <=> Tetrahydrofolate + N-Formylmethionyl-tRNA (R03940, EC 2.1.2.9). Catalysed by methionyl-tRNA formyltransferase: fmt (MF408_23065).
- L-Tryptophan => L-Tryptophanyl-tRNA(Trp). ATP + L-Tryptophan + tRNA(Trp) <=> AMP + Diphosphate + L-Tryptophanyl-tRNA(Trp) (R03664, EC 6.1.1.2). Catalysed by tryptophanyl-tRNA synthetase: trpS (MF408_06990).

This pathway is Aminoacyl-tRNA biosynthesis - Nocardioides sp. TF02-7.
KEGG pathway nof00970
Class: Genetic Information Processing > Translation
